Pathway: Metabolic pathways - Pusillimonas sp. T7-7 (part 2 of 7)
KEGG pathway put01100
Organism: Pusillimonas sp. T7-7 (Prokaryotes > Bacteria > Betaproteobacteria > Pusillimonas)
Projected from a reference pathway through KEGG orthologs, so not all of it need apply to this organism.
Only part of this genome's gene assignments is listed here.

[Ubiquinone biosynthesis, prokaryotes, chorismate (+ polyprenyl-PP) => ubiquinol (module M00117, complete in this genome)]
3) 4-Hydroxy-3-polyprenylbenzoate <=> 2-Polyprenylphenol. 2-Polyprenylphenol + CO2 <=> 4-Hydroxy-3-polyprenylbenzoate (R04985, EC 4.1.1.98). Catalysed by 4-hydroxy-3-polyprenylbenzoate decarboxylase: PT7_2058; flavin prenyltransferase: PT7_2448.
4) 2-Polyprenylphenol <=> 2-Polyprenyl-6-hydroxyphenol. 2-Polyprenylphenol + NADPH + H+ + Oxygen <=> 2-Polyprenyl-6-hydroxyphenol + NADP+ + H2O (R08768, EC 1.14.13.240). Catalysed by 2-polyprenylphenol 6-hydroxylase: PT7_2528.
5) 2-Polyprenyl-6-hydroxyphenol <=> 2-Polyprenyl-6-methoxyphenol. 2-Polyprenyl-6-hydroxyphenol + S-Adenosyl-L-methionine <=> 2-Polyprenyl-6-methoxyphenol + S-Adenosyl-L-homocysteine (R08769, EC 2.1.1.222). Catalysed by 2-polyprenyl-6-hydroxyphenyl methylase / 3-demethylubiquinone-9 3-methyltransferase: PT7_1494.
6) 2-Polyprenyl-6-methoxyphenol <=> 2-Methoxy-6-all-trans-polyprenyl-1,4-benzoquinol. 2-Polyprenyl-6-methoxyphenol + Oxygen <=> 2-Methoxy-6-all-trans-polyprenyl-1,4-benzoquinol + H2O (R12658, EC 1.14.13.-). Catalysed by 2-octaprenyl-6-methoxyphenol hydroxylase: PT7_2000.
7) 2-Methoxy-6-all-trans-polyprenyl-1,4-benzoquinol <=> 5-Methoxy-2-methyl-3-(all-trans-polyprenyl)benzene-1,4-diol. S-Adenosyl-L-methionine + 2-Methoxy-6-all-trans-polyprenyl-1,4-benzoquinol <=> S-Adenosyl-L-homocysteine + 5-Methoxy-2-methyl-3-(all-trans-polyprenyl)benzene-1,4-diol (R09737, EC 2.1.1.201). Catalysed by demethylmenaquinone methyltransferase / 2-methoxy-6-polyprenyl-1,4-benzoquinol methylase: PT7_3381.
8) 5-Methoxy-2-methyl-3-(all-trans-polyprenyl)benzene-1,4-diol <=> 3-Demethylubiquinol. 5-Methoxy-2-methyl-3-(all-trans-polyprenyl)benzene-1,4-diol + Reduced acceptor + Oxygen <=> 3-Demethylubiquinol + Acceptor + H2O (R12067, EC 1.14.99.60). Catalysed by 3-demethoxyubiquinol 3-hydroxylase: PT7_2141.
9) 3-Demethylubiquinol <=> Ubiquinol. S-Adenosyl-L-methionine + 3-Demethylubiquinol <=> S-Adenosyl-L-homocysteine + Ubiquinol (R12657, EC 2.1.1.64). Catalysed by 2-polyprenyl-6-hydroxyphenyl methylase / 3-demethylubiquinone-9 3-methyltransferase: PT7_1494.

[Methylcitrate cycle (module M00982, complete in this genome)]
1) Oxaloacetate + Propanoyl-CoA <=> 2-Methylcitrate. 2-Methylcitrate + CoA <=> Propanoyl-CoA + Oxaloacetate + H2O (R00931, EC 2.3.3.5). Catalysed by 2-methylcitrate synthase: PT7_0414.
2) 2-Methylcitrate <=> 2-Methyl-trans-aconitate. 2-Methylcitrate <=> 2-Methyl-trans-aconitate + H2O (R11263, EC 4.2.1.117). Catalysed by 2-methylcitrate dehydratase (2-methyl-trans-aconitate forming): PT7_0413.
3) 2-Methyl-trans-aconitate <=> (Z)-But-2-ene-1,2,3-tricarboxylate (R11264, EC 5.3.3.-). Catalysed by 2-methylaconitate isomerase: PT7_0412.
Alternative to steps 2-3: 2-Methylcitrate <=> (Z)-But-2-ene-1,2,3-tricarboxylate. 2-Methylcitrate <=> (Z)-But-2-ene-1,2,3-tricarboxylate + H2O (R04424, EC 4.2.1.79). Catalysed by 2-methylcitrate dehydratase: PT7_0411.
4) (Z)-But-2-ene-1,2,3-tricarboxylate <=> (2S,3R)-3-Hydroxybutane-1,2,3-tricarboxylate. (2S,3R)-3-Hydroxybutane-1,2,3-tricarboxylate <=> (Z)-But-2-ene-1,2,3-tricarboxylate + H2O (R04425, EC 4.2.1.99). Catalysed by aconitate hydratase 2 / 2-methylisocitrate dehydratase: PT7_0408; aconitate hydratase A / 2-methylisocitrate dehydratase: PT7_2612.
5) (2S,3R)-3-Hydroxybutane-1,2,3-tricarboxylate <=> Succinate. (2S,3R)-3-Hydroxybutane-1,2,3-tricarboxylate <=> Pyruvate + Succinate (R00409, EC 4.1.3.30). Catalysed by isocitrate/methylisocitrate lyase: PT7_1448; methylisocitrate lyase: PT7_0415.
6) Succinate <=> Fumarate. Reaction R02164 (PT7_0422, PT7_2483, PT7_0423, PT7_2484, PT7_0420, PT7_2481, PT7_0421, PT7_2482), as in step 8 of module M00009.
7) Fumarate <=> (S)-Malate. Reaction R01082 (PT7_0104, PT7_1165), as in step 9 of module M00009.
8) (S)-Malate <=> Oxaloacetate. Reaction R00342 (PT7_0418), as in step 10 of module M00009.

[Histidine biosynthesis, PRPP => histidine (module M00026, complete in this genome)]
1) 5-Phospho-alpha-D-ribose 1-diphosphate <=> 1-(5-Phospho-D-ribosyl)-ATP. 1-(5-Phospho-D-ribosyl)-ATP + Diphosphate <=> ATP + 5-Phospho-alpha-D-ribose 1-diphosphate (R01071, EC 2.4.2.17). Catalysed by ATP phosphoribosyltransferase: PT7_3122; ATP phosphoribosyltransferase regulatory subunit: PT7_1391.
2) 1-(5-Phospho-D-ribosyl)-ATP <=> Phosphoribosyl-AMP. 1-(5-Phospho-D-ribosyl)-ATP + H2O <=> Phosphoribosyl-AMP + Diphosphate (R04035, EC 3.6.1.31). Catalysed by phosphoribosyl-ATP pyrophosphohydrolase: PT7_3115.
3) Phosphoribosyl-AMP <=> 5-(5-Phospho-D-ribosylaminoformimino)-1-(5-phosphoribosyl)-imidazole-4-carboxamide. Phosphoribosyl-AMP + H2O <=> 5-(5-Phospho-D-ribosylaminoformimino)-1-(5-phosphoribosyl)-imidazole-4-carboxamide (R04037, EC 3.5.4.19). Catalysed by phosphoribosyl-AMP cyclohydrolase: PT7_3116.
4) 5-(5-Phospho-D-ribosylaminoformimino)-1-(5-phosphoribosyl)-imidazole-4-carboxamide <=> N-(5'-Phospho-D-1'-ribulosylformimino)-5-amino-1-(5''-phospho-D-ribosyl)-4-imidazolecarboxamide (R04640, EC 5.3.1.16). Catalysed by phosphoribosylformimino-5-aminoimidazole carboxamide ribotide isomerase: PT7_3118.
5) N-(5'-Phospho-D-1'-ribulosylformimino)-5-amino-1-(5''-phospho-D-ribosyl)-4-imidazolecarboxamide <=> D-erythro-1-(Imidazol-4-yl)glycerol 3-phosphate. N-(5'-Phospho-D-1'-ribulosylformimino)-5-amino-1-(5''-phospho-D-ribosyl)-4-imidazolecarboxamide + L-Glutamine <=> D-erythro-1-(Imidazol-4-yl)glycerol 3-phosphate + 1-(5'-Phosphoribosyl)-5-amino-4-imidazolecarboxamide + L-Glutamate (R04558, EC 4.3.2.10). Catalysed by imidazole glycerol-phosphate synthase subunit HisF: PT7_3117; imidazole glycerol-phosphate synthase subunit HisH: PT7_3119.
6) D-erythro-1-(Imidazol-4-yl)glycerol 3-phosphate <=> 3-(Imidazol-4-yl)-2-oxopropyl phosphate. D-erythro-1-(Imidazol-4-yl)glycerol 3-phosphate <=> 3-(Imidazol-4-yl)-2-oxopropyl phosphate + H2O (R03457, EC 4.2.1.19). Catalysed by imidazoleglycerol-phosphate dehydratase: PT7_3120.
7) 3-(Imidazol-4-yl)-2-oxopropyl phosphate <=> L-Histidinol phosphate. Reaction R03243.
8) L-Histidinol phosphate <=> L-Histidinol. Reaction R03013.
9) L-Histidinol <=> L-Histidinal. L-Histidinol + NAD+ <=> L-Histidinal + NADH + H+ (R03012, EC 1.1.1.23). Catalysed by histidinol dehydrogenase: PT7_3121.
10) L-Histidinal <=> L-Histidine. L-Histidinal + H2O + NAD+ <=> L-Histidine + NADH + H+ (R01163, EC 1.1.1.23). Catalysed by histidinol dehydrogenase: PT7_3121.

[Siroheme biosynthesis, glutamyl-tRNA => siroheme (module M00846, complete in this genome)]
1) L-Glutamyl-tRNA(Glu) <=> (S)-4-Amino-5-oxopentanoate. Reaction R04109 (PT7_2452), as in step 2 of module M00121.
2) (S)-4-Amino-5-oxopentanoate <=> 5-Aminolevulinate. Reaction R02272 (PT7_3496), as in step 3 of module M00121.
3) 5-Aminolevulinate <=> Porphobilinogen. Reaction R00036 (PT7_2859), as in step 4 of module M00121.
4) Porphobilinogen <=> Hydroxymethylbilane. Reaction R00084 (PT7_1343), as in step 5 of module M00121.
5) Hydroxymethylbilane <=> Uroporphyrinogen III. Reaction R03165 (PT7_1342), as in step 6 of module M00121.
6) Uroporphyrinogen III <=> Precorrin 2. 2 S-Adenosyl-L-methionine + Uroporphyrinogen III <=> 2 S-Adenosyl-L-homocysteine + Precorrin 2 (R03194, EC 2.1.1.107). Catalysed by uroporphyrin-III C-methyltransferase / precorrin-2 dehydrogenase / sirohydrochlorin ferrochelatase: PT7_0172; uroporphyrin-III C-methyltransferase: PT7_2970; uroporphyrin-III C-methyltransferase: PT7_1341.
7) Precorrin 2 <=> Sirohydrochlorin. Precorrin 2 + NAD+ <=> Sirohydrochlorin + NADH + H+ (R03947, EC 1.3.1.76). Catalysed by uroporphyrin-III C-methyltransferase / precorrin-2 dehydrogenase / sirohydrochlorin ferrochelatase: PT7_0172.
8) Sirohydrochlorin <=> Siroheme. Siroheme + 2 H+ <=> Fe2+ + Sirohydrochlorin (R02864, EC 4.99.1.4). Catalysed by uroporphyrin-III C-methyltransferase / precorrin-2 dehydrogenase / sirohydrochlorin ferrochelatase: PT7_0172.

[Ubiquinone biosynthesis, O2-independent, prokaryotes, chorismate (+ polyprenyl-PP) => ubiquinol (module M00989, complete in this genome)]
1) Chorismate <=> 4-Hydroxybenzoate. Reaction R01302 (PT7_0980), as in step 1 of module M00117.
2) 4-Hydroxybenzoate + all-trans-Polyprenyl diphosphate <=> 4-Hydroxy-3-polyprenylbenzoate. Reaction R05000 (PT7_2773), as in step 2 of module M00117.
3) 4-Hydroxy-3-polyprenylbenzoate <=> 2-Polyprenylphenol. Reaction R04985 (PT7_2058, PT7_2448), as in step 3 of module M00117.
4) 2-Polyprenylphenol <=> 2-Polyprenyl-6-hydroxyphenol. 2-Polyprenylphenol + Prephenate + Acceptor <=> 2-Polyprenyl-6-hydroxyphenol + Phenylpyruvate + CO2 + Reduced acceptor (R13439, EC 1.97.1.15). Catalysed by 2-(all-trans-polyprenyl)phenol 6-hydroxylase (prephenate) UbiU: PT7_0632; 2-(all-trans-polyprenyl)phenol 6-hydroxylase (prephenate) UbiV: PT7_0633.
5) 2-Polyprenyl-6-hydroxyphenol <=> 2-Polyprenyl-6-methoxyphenol. Reaction R08769 (PT7_1494), as in step 5 of module M00117.
6) 2-Polyprenyl-6-methoxyphenol <=> 2-Methoxy-6-all-trans-polyprenyl-1,4-benzoquinol. 2-Polyprenyl-6-methoxyphenol + Prephenate + Acceptor <=> 2-Methoxy-6-all-trans-polyprenyl-1,4-benzoquinol + Phenylpyruvate + CO2 + Reduced acceptor (R13440, EC 1.97.1.15). Catalysed by 2-(all-trans-polyprenyl)phenol 6-hydroxylase (prephenate) UbiU: PT7_0632; 2-(all-trans-polyprenyl)phenol 6-hydroxylase (prephenate) UbiV: PT7_0633.
7) 2-Methoxy-6-all-trans-polyprenyl-1,4-benzoquinol <=> 5-Methoxy-2-methyl-3-(all-trans-polyprenyl)benzene-1,4-diol. Reaction R09737 (PT7_3381), as in step 7 of module M00117.
8) 5-Methoxy-2-methyl-3-(all-trans-polyprenyl)benzene-1,4-diol <=> 3-Demethylubiquinol. 5-Methoxy-2-methyl-3-(all-trans-polyprenyl)benzene-1,4-diol + Prephenate + Acceptor <=> 3-Demethylubiquinol + Phenylpyruvate + CO2 + Reduced acceptor (R13441, EC 1.97.1.15). Catalysed by 2-(all-trans-polyprenyl)phenol 6-hydroxylase (prephenate) UbiU: PT7_0632; 2-(all-trans-polyprenyl)phenol 6-hydroxylase (prephenate) UbiV: PT7_0633.
9) 3-Demethylubiquinol <=> Ubiquinol. Reaction R12657 (PT7_1494), as in step 9 of module M00117.

[Shikimate pathway, phosphoenolpyruvate + erythrose-4P => chorismate (module M00022, complete in this genome)]
1) Phosphoenolpyruvate + D-Erythrose 4-phosphate <=> 2-Dehydro-3-deoxy-D-arabino-heptonate 7-phosphate. Phosphoenolpyruvate + D-Erythrose 4-phosphate + H2O <=> 2-Dehydro-3-deoxy-D-arabino-heptonate 7-phosphate + Orthophosphate (R01826, EC 2.5.1.54). Catalysed by 3-deoxy-7-phosphoheptulonate synthase: PT7_1535.
2) 2-Dehydro-3-deoxy-D-arabino-heptonate 7-phosphate <=> 3-Dehydroquinate. 2-Dehydro-3-deoxy-D-arabino-heptonate 7-phosphate <=> 3-Dehydroquinate + Orthophosphate (R03083, EC 4.2.3.4). Catalysed by 3-dehydroquinate synthase: PT7_2850.
3) 3-Dehydroquinate <=> 3-Dehydroshikimate. 3-Dehydroquinate <=> 3-Dehydroshikimate + H2O (R03084, EC 4.2.1.10). Catalysed by 3-dehydroquinate dehydratase II: PT7_3511.
4) 3-Dehydroshikimate <=> Shikimate. Shikimate + NADP+ <=> 3-Dehydroshikimate + NADPH + H+ (R02413, EC 1.1.1.25). Catalysed by shikimate dehydrogenase: PT7_3505.
5) Shikimate <=> Shikimate 3-phosphate. ATP + Shikimate <=> ADP + Shikimate 3-phosphate (R02412, EC 2.7.1.71). Catalysed by shikimate kinase: PT7_2851.
6) Shikimate 3-phosphate <=> 5-O-(1-Carboxyvinyl)-3-phosphoshikimate. Phosphoenolpyruvate + Shikimate 3-phosphate <=> Orthophosphate + 5-O-(1-Carboxyvinyl)-3-phosphoshikimate (R03460, EC 2.5.1.19). Catalysed by 3-phosphoshikimate 1-carboxyvinyltransferase: PT7_1487.
7) 5-O-(1-Carboxyvinyl)-3-phosphoshikimate <=> Chorismate. 5-O-(1-Carboxyvinyl)-3-phosphoshikimate <=> Chorismate + Orthophosphate (R01714, EC 4.2.3.5). Catalysed by chorismate synthase: PT7_1294.

[UDP-MurNAc biosynthesis, Fru-6P => UDP-MurNAc (module M00995, complete in this genome)]
1) D-Fructose 6-phosphate <=> D-Glucosamine 6-phosphate. L-Glutamine + D-Fructose 6-phosphate <=> L-Glutamate + D-Glucosamine 6-phosphate (R00768, EC 2.6.1.16). Catalysed by glutamine---fructose-6-phosphate transaminase (isomerizing): PT7_2741.
2) D-Glucosamine 6-phosphate <=> alpha-D-Glucosamine 1-phosphate. alpha-D-Glucosamine 1-phosphate <=> D-Glucosamine 6-phosphate (R02060, EC 5.4.2.10). Catalysed by phosphoglucosamine mutase: PT7_0113.
3) alpha-D-Glucosamine 1-phosphate <=> N-Acetyl-alpha-D-glucosamine 1-phosphate. Acetyl-CoA + alpha-D-Glucosamine 1-phosphate <=> CoA + N-Acetyl-alpha-D-glucosamine 1-phosphate (R05332, EC 2.3.1.157). Catalysed by bifunctional UDP-N-acetylglucosamine pyrophosphorylase / glucosamine-1-phosphate N-acetyltransferase: PT7_2745.
4) N-Acetyl-alpha-D-glucosamine 1-phosphate <=> UDP-N-acetyl-alpha-D-glucosamine. UTP + N-Acetyl-alpha-D-glucosamine 1-phosphate <=> Diphosphate + UDP-N-acetyl-alpha-D-glucosamine (R00416, EC 2.7.7.23). Catalysed by bifunctional UDP-N-acetylglucosamine pyrophosphorylase / glucosamine-1-phosphate N-acetyltransferase: PT7_2745.
5) UDP-N-acetyl-alpha-D-glucosamine <=> UDP-N-acetyl-3-(1-carboxyvinyl)-D-glucosamine. Phosphoenolpyruvate + UDP-N-acetyl-alpha-D-glucosamine <=> UDP-N-acetyl-3-(1-carboxyvinyl)-D-glucosamine + Orthophosphate (R00660, EC 2.5.1.7). Catalysed by UDP-N-acetylglucosamine 1-carboxyvinyltransferase: PT7_3123.
6) UDP-N-acetyl-3-(1-carboxyvinyl)-D-glucosamine <=> UDP-N-acetylmuramate. UDP-N-acetylmuramate + NAD+ <=> UDP-N-acetyl-3-(1-carboxyvinyl)-D-glucosamine + NADH + H+ (R03191, EC 1.3.1.98). Catalysed by UDP-N-acetylmuramate dehydrogenase: PT7_1940. Alternatively: UDP-N-acetylmuramate + NADP+ <=> UDP-N-acetyl-3-(1-carboxyvinyl)-D-glucosamine + NADPH + H+ (R03192, EC 1.3.1.98). Catalysed by UDP-N-acetylmuramate dehydrogenase: PT7_1940.

[Tryptophan biosynthesis, chorismate => tryptophan (module M00023, complete in this genome)]
1) Chorismate <=> Anthranilate. Chorismate + Ammonia <=> Anthranilate + Pyruvate + H2O (R00985, EC 4.1.3.27). Catalysed by anthranilate synthase component I: PT7_2533; anthranilate synthase component II: PT7_2534. Alternatively: Chorismate + L-Glutamine <=> Anthranilate + Pyruvate + L-Glutamate (R00986, EC 4.1.3.27). Catalysed by anthranilate synthase component I: PT7_2533; anthranilate synthase component II: PT7_2534.
2) Anthranilate <=> N-(5-Phospho-D-ribosyl)anthranilate. N-(5-Phospho-D-ribosyl)anthranilate + Diphosphate <=> Anthranilate + 5-Phospho-alpha-D-ribose 1-diphosphate (R01073, EC 2.4.2.18). Catalysed by anthranilate phosphoribosyltransferase: PT7_2535.
3) N-(5-Phospho-D-ribosyl)anthranilate <=> 1-(2-Carboxyphenylamino)-1-deoxy-D-ribulose 5-phosphate (R03509, EC 5.3.1.24). Catalysed by phosphoribosylanthranilate isomerase: PT7_1283.
4) 1-(2-Carboxyphenylamino)-1-deoxy-D-ribulose 5-phosphate <=> Indoleglycerol phosphate. 1-(2-Carboxyphenylamino)-1-deoxy-D-ribulose 5-phosphate <=> Indoleglycerol phosphate + CO2 + H2O (R03508, EC 4.1.1.48). Catalysed by indole-3-glycerol phosphate synthase: PT7_2536.
5) Indoleglycerol phosphate <=> L-Tryptophan. L-Serine + Indoleglycerol phosphate <=> L-Tryptophan + D-Glyceraldehyde 3-phosphate + H2O (R02722, EC 4.2.1.20). Catalysed by tryptophan synthase alpha chain: PT7_1711; tryptophan synthase beta chain: PT7_1712.

[Ornithine biosynthesis, glutamate => ornithine (module M00028, complete in this genome)]
1) L-Glutamate <=> N-Acetyl-L-glutamate. Acetyl-CoA + L-Glutamate <=> CoA + N-Acetyl-L-glutamate (R00259, EC 2.3.1.1). Catalysed by glutamate N-acetyltransferase / amino-acid N-acetyltransferase: PT7_3488; amino-acid N-acetyltransferase: PT7_0501; N-acetylglutamate synthase: PT7_3588.
2) N-Acetyl-L-glutamate <=> N-Acetyl-L-glutamate 5-phosphate. ATP + N-Acetyl-L-glutamate <=> ADP + N-Acetyl-L-glutamate 5-phosphate (R02649, EC 2.7.2.8). Catalysed by acetylglutamate kinase: PT7_3331.
3) N-Acetyl-L-glutamate 5-phosphate <=> N-Acetyl-L-glutamate 5-semialdehyde. N-Acetyl-L-glutamate 5-semialdehyde + Orthophosphate + NADP+ <=> N-Acetyl-L-glutamate 5-phosphate + NADPH + H+ (R03443, EC 1.2.1.38). Catalysed by N-acetyl-gamma-glutamyl-phosphate reductase: PT7_3534.
4) N-Acetyl-L-glutamate 5-semialdehyde <=> N-Acetylornithine. N-Acetylornithine + 2-Oxoglutarate <=> N-Acetyl-L-glutamate 5-semialdehyde + L-Glutamate (R02283, EC 2.6.1.11). Catalysed by acetylornithine/N-succinyldiaminopimelate aminotransferase: PT7_2984.
5) N-Acetylornithine <=> L-Ornithine. N-Acetylornithine + H2O <=> Acetate + L-Ornithine (R00669, EC 3.5.1.16). Catalysed by acetylornithine deacetylase: PT7_0152. Alternatively: N-Acetylornithine + L-Glutamate <=> L-Ornithine + N-Acetyl-L-glutamate (R02282, EC 2.3.1.35). Catalysed by glutamate N-acetyltransferase / amino-acid N-acetyltransferase: PT7_3488.

[Glyoxylate cycle (module M00012, complete in this genome)]
1) Acetyl-CoA + Oxaloacetate <=> Citrate. Reaction R00351 (PT7_0425, PT7_2249, PT7_2935, PT7_0414), as in step 1 of module M00009.
2) Citrate <=> cis-Aconitate. Reaction R01325 (PT7_2612, PT7_0408), as in step 2 of module M00009.
3) cis-Aconitate <=> Isocitrate. Reaction R01900 (PT7_2612, PT7_0408), as in step 2 of module M00009.
4) Isocitrate <=> Glyoxylate. Isocitrate <=> Succinate + Glyoxylate (R00479, EC 4.1.3.1). Catalysed by isocitrate/methylisocitrate lyase: PT7_1448.
5) Acetyl-CoA + Glyoxylate <=> (S)-Malate. (S)-Malate + CoA <=> Acetyl-CoA + H2O + Glyoxylate (R00472, EC 2.3.3.9). Catalysed by malate synthase: PT7_2988.
6) (S)-Malate <=> Oxaloacetate. Reaction R00342 (PT7_0418), as in step 10 of module M00009.

[Glycolysis, core module involving three-carbon compounds (module M00002, complete in this genome)]
1) Glycerone phosphate <=> D-Glyceraldehyde 3-phosphate. D-Glyceraldehyde 3-phosphate <=> Glycerone phosphate (R01015, EC 5.3.1.1). Catalysed by triosephosphate isomerase (TIM): PT7_1849.
2) D-Glyceraldehyde 3-phosphate <=> 3-Phospho-D-glyceroyl phosphate. D-Glyceraldehyde 3-phosphate + Orthophosphate + NAD+ <=> 3-Phospho-D-glyceroyl phosphate + NADH + H+ (R01061, EC 1.2.1.12). Catalysed by glyceraldehyde 3-phosphate dehydrogenase (phosphorylating): PT7_2049.
3) 3-Phospho-D-glyceroyl phosphate <=> 3-Phospho-D-glycerate. ATP + 3-Phospho-D-glycerate <=> ADP + 3-Phospho-D-glyceroyl phosphate (R01512, EC 2.7.2.3). Catalysed by phosphoglycerate kinase: PT7_2048.
4) 3-Phospho-D-glycerate <=> 2-Phospho-D-glycerate. 2-Phospho-D-glycerate <=> 3-Phospho-D-glycerate (R01518, EC 5.4.2.11). Catalysed by 2,3-bisphosphoglycerate-dependent phosphoglycerate mutase: PT7_3327; 2,3-bisphosphoglycerate-dependent phosphoglycerate mutase: PT7_0102.
5) 2-Phospho-D-glycerate <=> Phosphoenolpyruvate. 2-Phospho-D-glycerate <=> Phosphoenolpyruvate + H2O (R00658, EC 4.2.1.11). Catalysed by enolase 1/2/3: PT7_1654.
6) Phosphoenolpyruvate <=> Pyruvate. ATP + Pyruvate <=> ADP + Phosphoenolpyruvate (R00200, EC 2.7.1.40). Catalysed by pyruvate kinase: PT7_1561.

[Threonine biosynthesis, aspartate => homoserine => threonine (module M00018, complete in this genome)]
1) L-Aspartate <=> 4-Phospho-L-aspartate. Reaction R00480 (PT7_0215), as in step 1 of module M00016.
2) 4-Phospho-L-aspartate <=> L-Aspartate 4-semialdehyde. Reaction R02291 (PT7_1288), as in step 2 of module M00016.
3) L-Aspartate 4-semialdehyde <=> L-Homoserine. L-Homoserine + NAD+ <=> L-Aspartate 4-semialdehyde + NADH + H+ (R01773, EC 1.1.1.3). Catalysed by homoserine dehydrogenase: PT7_0475. Alternatively: L-Homoserine + NADP+ <=> L-Aspartate 4-semialdehyde + NADPH + H+ (R01775, EC 1.1.1.3). Catalysed by homoserine dehydrogenase: PT7_0475.
4) L-Homoserine <=> O-Phospho-L-homoserine. ATP + L-Homoserine <=> ADP + O-Phospho-L-homoserine (R01771, EC 2.7.1.39). Catalysed by homoserine kinase type II: PT7_1303.
5) O-Phospho-L-homoserine <=> L-Threonine. O-Phospho-L-homoserine + H2O <=> L-Threonine + Orthophosphate (R01466, EC 4.2.3.1). Catalysed by threonine synthase: PT7_0476.

[Pyrimidine deoxyribonucleotide biosynthesis, UDP => dTTP (module M00938, complete in this genome)]
1) UDP <=> dUDP. dUDP + Thioredoxin disulfide + H2O <=> Thioredoxin + UDP (R02018, EC 1.17.4.1). Catalysed by ribonucleoside-diphosphate reductase beta chain: PT7_3521.
2) dUDP <=> dUTP. ATP + dUDP <=> ADP + dUTP (R02331, EC 2.7.4.6). Catalysed by nucleoside-diphosphate kinase: PT7_1404.
3) dUTP <=> dUMP. dUTP + H2O <=> dUMP + Diphosphate (R02100, EC 3.6.1.23). Catalysed by dUTP diphosphatase: PT7_0712.
4) dUMP <=> dTMP. dUMP + 5,10-Methylenetetrahydrofolate <=> Dihydrofolate + dTMP (R02101, EC 2.1.1.45). Catalysed by thymidylate synthase: PT7_2149.
5) dTMP <=> dTDP. ATP + dTMP <=> ADP + dTDP (R02094, EC 2.7.4.9). Catalysed by dTMP kinase: PT7_1058.
6) dTDP <=> dTTP. ATP + dTDP <=> ADP + dTTP (R02093, EC 2.7.4.6). Catalysed by nucleoside-diphosphate kinase: PT7_1404.

[Adenine ribonucleotide degradation, AMP => Urate (module M00958, complete in this genome)]
1) AMP <=> IMP. Reaction R00181.
2) IMP <=> Inosine. IMP + H2O <=> Inosine + Orthophosphate (R01126, EC 3.1.3.5). Catalysed by 5'/3'-nucleotidase: PT7_0969.
3) From the substrate of step 1: AMP <=> Adenosine. AMP + H2O <=> Adenosine + Orthophosphate (R00183, EC 3.1.3.5). Catalysed by 5'/3'-nucleotidase: PT7_0969.
4) Adenosine <=> Inosine. Adenosine + H2O <=> Inosine + Ammonia (R01560, EC 3.5.4.4). Catalysed by purine-nucleoside/S-methyl-5'-thioadenosine phosphorylase / adenosine deaminase: PT7_0439.
5) Inosine <=> Hypoxanthine. Inosine + Orthophosphate <=> Hypoxanthine + alpha-D-Ribose 1-phosphate (R01863, EC 2.4.2.1). Catalysed by purine-nucleoside/S-methyl-5'-thioadenosine phosphorylase / adenosine deaminase: PT7_0439.
6) Hypoxanthine <=> Xanthine. Hypoxanthine + NAD+ + H2O <=> Xanthine + NADH + H+ (R01768, EC 1.17.1.4). Catalysed by xanthine dehydrogenase small subunit: PT7_2999; xanthine dehydrogenase large subunit: PT7_3000.
7) Xanthine <=> Urate. Xanthine + NAD+ + H2O <=> Urate + NADH + H+ (R02103, EC 1.17.1.4). Catalysed by xanthine dehydrogenase small subunit: PT7_2999; xanthine dehydrogenase large subunit: PT7_3000.

[Guanine ribonucleotide biosynthesis, IMP => GDP,GTP (module M00050, complete in this genome)]
1) IMP <=> Xanthosine 5'-phosphate. IMP + NAD+ + H2O <=> Xanthosine 5'-phosphate + NADH + H+ (R01130, EC 1.1.1.205). Catalysed by IMP dehydrogenase: PT7_0844.
2) Xanthosine 5'-phosphate <=> GMP. ATP + Xanthosine 5'-phosphate + Ammonia <=> AMP + Diphosphate + GMP (R01230, EC 6.3.5.2). Catalysed by GMP synthase (glutamine-hydrolysing): PT7_0847. Alternatively: ATP + Xanthosine 5'-phosphate + L-Glutamine + H2O <=> AMP + Diphosphate + GMP + L-Glutamate (R01231, EC 6.3.5.2). Catalysed by GMP synthase (glutamine-hydrolysing): PT7_0847.
3) GMP <=> GDP. ATP + GMP <=> ADP + GDP (R00332, EC 2.7.4.8). Catalysed by guanylate kinase: PT7_0993.
4) GDP <=> GTP. ATP + GDP <=> ADP + GTP (R00330, EC 2.7.4.6). Catalysed by nucleoside-diphosphate kinase: PT7_1404.

[Pyrimidine ribonucleotide biosynthesis, UMP => UDP/UTP,CDP/CTP (module M00052, complete in this genome)]
1) UMP <=> UDP. ATP + UMP <=> ADP + UDP (R00158, EC 2.7.4.22). Catalysed by uridylate kinase: PT7_1028.
2) UDP <=> UTP. ATP + UDP <=> ADP + UTP (R00156, EC 2.7.4.6). Catalysed by nucleoside-diphosphate kinase: PT7_1404.
3) UTP <=> CTP. ATP + UTP + Ammonia <=> ADP + Orthophosphate + CTP (R00571, EC 6.3.4.2). Catalysed by CTP synthase: PT7_1658. Alternatively: ATP + UTP + L-Glutamine + H2O <=> ADP + Orthophosphate + CTP + L-Glutamate (R00573, EC 6.3.4.2). Catalysed by CTP synthase: PT7_1658.
4) CTP <=> CDP. ATP + CDP <=> ADP + CTP (R00570, EC 2.7.4.6). Catalysed by nucleoside-diphosphate kinase: PT7_1404.

[Ectoine biosynthesis, aspartate => ectoine (module M00033, complete in this genome)]
1) L-Aspartate <=> 4-Phospho-L-aspartate. Reaction R00480 (PT7_0215), as in step 1 of module M00016.
2) 4-Phospho-L-aspartate <=> L-Aspartate 4-semialdehyde. Reaction R02291 (PT7_1288), as in step 2 of module M00016.
3) L-Aspartate 4-semialdehyde <=> L-2,4-Diaminobutanoate. L-Glutamate + L-Aspartate 4-semialdehyde <=> 2-Oxoglutarate + L-2,4-Diaminobutanoate (R06977, EC 2.6.1.76). Catalysed by diaminobutyrate-2-oxoglutarate transaminase: PT7_1542.
4) L-2,4-Diaminobutanoate <=> N(gamma)-Acetyldiaminobutyrate. L-2,4-Diaminobutanoate + Acetyl-CoA <=> N(gamma)-Acetyldiaminobutyrate + CoA (R06978, EC 2.3.1.178). Catalysed by L-2,4-diaminobutyric acid acetyltransferase: PT7_1543.
5) N(gamma)-Acetyldiaminobutyrate <=> Ectoine. N(gamma)-Acetyldiaminobutyrate <=> H2O + Ectoine (R06979, EC 4.2.1.108). Catalysed by L-ectoine synthase: PT7_1541.

[ADP-LDmanHep biosynthesis, sedoheptulose-7P => ADP-LDmanHep (module M00064, complete in this genome)]
1) Sedoheptulose 7-phosphate <=> D-glycero-beta-D-manno-Heptose 7-phosphate (R05645, EC 5.3.1.28). Catalysed by D-sedoheptulose 7-phosphate isomerase: PT7_3334.
2) D-glycero-beta-D-manno-Heptose 7-phosphate <=> D-glycero-beta-D-manno-Heptose 1,7-bisphosphate. ATP + D-glycero-beta-D-manno-Heptose 7-phosphate <=> ADP + D-glycero-beta-D-manno-Heptose 1,7-bisphosphate (R05646, EC 2.7.1.167). Catalysed by D-glycero-beta-D-manno-heptose-7-phosphate kinase: PT7_1481.
3) D-glycero-beta-D-manno-Heptose 1,7-bisphosphate <=> D-glycero-beta-D-manno-Heptose 1-phosphate. D-glycero-beta-D-manno-Heptose 1,7-bisphosphate + H2O <=> D-glycero-beta-D-manno-Heptose 1-phosphate + Orthophosphate (R05647, EC 3.1.3.82). Catalysed by D-glycero-D-manno-heptose 1,7-bisphosphate phosphatase: PT7_0049.
4) D-glycero-beta-D-manno-Heptose 1-phosphate <=> ADP-D-glycero-beta-D-manno-heptose. ATP + D-glycero-beta-D-manno-Heptose 1-phosphate <=> Diphosphate + ADP-D-glycero-beta-D-manno-heptose (R05644, EC 2.7.7.70). Catalysed by D-glycero-beta-D-manno-heptose 1-phosphate adenylyltransferase: PT7_3387.
5) ADP-D-glycero-beta-D-manno-heptose <=> ADP-L-glycero-beta-D-manno-heptose (R05176, EC 5.1.3.20). Catalysed by ADP-L-glycero-D-manno-heptose 6-epimerase: PT7_1480.

[Tyrosine degradation, tyrosine => homogentisate (module M00044, complete in this genome)]
1) L-Tyrosine <=> 3-(4-Hydroxyphenyl)pyruvate. L-Tyrosine + 2-Oxoglutarate <=> 3-(4-Hydroxyphenyl)pyruvate + L-Glutamate (R00734, EC 2.6.1.57). Catalysed by aromatic-amino-acid transaminase: PT7_0737.
2) 3-(4-Hydroxyphenyl)pyruvate <=> Homogentisate. 3-(4-Hydroxyphenyl)pyruvate + Oxygen <=> Homogentisate + CO2 (R02521, EC 1.13.11.27). Catalysed by 4-hydroxyphenylpyruvate dioxygenase: PT7_3692.
3) Homogentisate <=> 4-Maleylacetoacetate. Homogentisate + Oxygen <=> 4-Maleylacetoacetate (R02519, EC 1.13.11.5). Catalysed by homogentisate 1,2-dioxygenase: PT7_2129.
4) 4-Maleylacetoacetate <=> 4-Fumarylacetoacetate (R03181, EC 5.2.1.2). Catalysed by maleylacetoacetate isomerase: PT7_1625.
5) 4-Fumarylacetoacetate <=> Acetoacetate + Fumarate. Acetoacetate + Fumarate <=> 4-Fumarylacetoacetate + H2O (R01364, EC 3.7.1.2). Catalysed by fumarylacetoacetase: PT7_2130.

[Pentose phosphate pathway, non-oxidative phase, fructose-6P => ribose-5P (module M00007, complete in this genome)]
1) D-Fructose 6-phosphate + D-Glyceraldehyde 3-phosphate <=> D-Erythrose 4-phosphate + D-Xylulose 5-phosphate (R01067, EC 2.2.1.1). Catalysed by transketolase: PT7_3272, PT7_3273.
2) D-Erythrose 4-phosphate + D-Fructose 6-phosphate <=> Sedoheptulose 7-phosphate + D-Glyceraldehyde 3-phosphate. Sedoheptulose 7-phosphate + D-Glyceraldehyde 3-phosphate <=> D-Erythrose 4-phosphate + D-Fructose 6-phosphate (R08575, EC 2.2.1.2). Catalysed by transaldolase: PT7_0098.
3) Sedoheptulose 7-phosphate + D-Glyceraldehyde 3-phosphate <=> D-Ribose 5-phosphate + D-Xylulose 5-phosphate (R01641, EC 2.2.1.1). Catalysed by transketolase: PT7_3272, PT7_3273.
4) D-Xylulose 5-phosphate <=> D-Ribulose 5-phosphate. D-Ribulose 5-phosphate <=> D-Xylulose 5-phosphate (R01529, EC 5.1.3.1). Catalysed by ribulose-phosphate 3-epimerase: PT7_2531.
5) D-Ribulose 5-phosphate <=> D-Ribose 5-phosphate. D-Ribose 5-phosphate <=> D-Ribulose 5-phosphate (R01056, EC 5.3.1.6). Catalysed by ribose 5-phosphate isomerase A: PT7_0491.

[Coenzyme A biosynthesis, pantothenate => CoA (module M00120, complete in this genome)]
1) Pantothenate <=> D-4'-Phosphopantothenate. ATP + Pantothenate <=> ADP + D-4'-Phosphopantothenate (R03018, EC 2.7.1.33). Catalysed by type III pantothenate kinase: PT7_3254.
2) D-4'-Phosphopantothenate <=> (R)-4'-Phosphopantothenoyl-L-cysteine. CTP + D-4'-Phosphopantothenate + L-Cysteine <=> CMP + Diphosphate + (R)-4'-Phosphopantothenoyl-L-cysteine (R04231, EC 6.3.2.5). Catalysed by phosphopantothenoylcysteine decarboxylase / phosphopantothenate---cysteine ligase: PT7_0714.
3) (R)-4'-Phosphopantothenoyl-L-cysteine <=> Pantetheine 4'-phosphate. (R)-4'-Phosphopantothenoyl-L-cysteine <=> Pantetheine 4'-phosphate + CO2 (R03269, EC 4.1.1.36). Catalysed by phosphopantothenoylcysteine decarboxylase / phosphopantothenate---cysteine ligase: PT7_0714.
4) Pantetheine 4'-phosphate <=> Dephospho-CoA. ATP + Pantetheine 4'-phosphate <=> Diphosphate + Dephospho-CoA (R03035, EC 2.7.7.3). Catalysed by pantetheine-phosphate adenylyltransferase: PT7_3622.
5) Dephospho-CoA <=> CoA. ATP + Dephospho-CoA <=> ADP + CoA (R00130, EC 2.7.1.24). Catalysed by dephospho-CoA kinase: PT7_3406.

[Molybdenum cofactor biosynthesis, GTP => molybdenum cofactor (module M00880, complete in this genome)]
1) GTP <=> (8S)-3',8-Cyclo-7,8-dihydroguanosine 5'-triphosphate. GTP + S-Adenosyl-L-methionine + Reduced acceptor <=> (8S)-3',8-Cyclo-7,8-dihydroguanosine 5'-triphosphate + 5'-Deoxyadenosine + L-Methionine + Acceptor (R09394, EC 4.1.99.22). Catalysed by GTP 3',8-cyclase: PT7_2097.
2) (8S)-3',8-Cyclo-7,8-dihydroguanosine 5'-triphosphate <=> Precursor Z. (8S)-3',8-Cyclo-7,8-dihydroguanosine 5'-triphosphate + H2O <=> Precursor Z + Diphosphate (R11372, EC 4.6.1.17). Catalysed by cyclic pyranopterin monophosphate synthase: PT7_2091.
3) Precursor Z <=> Molybdopterin. Precursor Z + 2 Thiocarboxy-[sulfur-carrier protein] <=> Molybdopterin + 2 Sulfur-carrier protein (R09395, EC 2.8.1.12). Catalysed by molybdopterin synthase catalytic subunit: PT7_2093.
4) Molybdopterin <=> Adenylated molybdopterin. ATP + Molybdopterin <=> Diphosphate + Adenylated molybdopterin (R09726, EC 2.7.7.75). Catalysed by molybdopterin adenylyltransferase: PT7_2094; molybdopterin adenylyltransferase: PT7_2047.
5) Adenylated molybdopterin <=> Molybdoenzyme molybdenum cofactor. Adenylated molybdopterin + Molybdate <=> Molybdoenzyme molybdenum cofactor + AMP + H2O (R09735, EC 2.10.1.1). Catalysed by molybdopterin molybdotransferase: PT7_2095.

[Adenine ribonucleotide biosynthesis, IMP => ADP,ATP (module M00049, complete in this genome)]
1) IMP <=> N6-(1,2-Dicarboxyethyl)-AMP. GTP + IMP + L-Aspartate <=> GDP + Orthophosphate + N6-(1,2-Dicarboxyethyl)-AMP (R01135, EC 6.3.4.4). Catalysed by adenylosuccinate synthase: PT7_1390.
2) N6-(1,2-Dicarboxyethyl)-AMP <=> AMP. N6-(1,2-Dicarboxyethyl)-AMP <=> Fumarate + AMP (R01083, EC 4.3.2.2). Catalysed by adenylosuccinate lyase: PT7_1527.
3) AMP <=> ADP. ATP + AMP <=> 2 ADP (R00127, EC 2.7.4.3). Catalysed by adenylate kinase: PT7_0689.
4) ADP <=> ATP. ATP + NDP <=> ADP + Nucleoside triphosphate (R00331, EC 2.7.4.6). Catalysed by nucleoside-diphosphate kinase: PT7_1404.

[CMP-KDO biosynthesis, ribulose-5P => CMP-KDO (module M00063, complete in this genome)]
1) D-Ribulose 5-phosphate <=> D-Arabinose 5-phosphate. D-Arabinose 5-phosphate <=> D-Ribulose 5-phosphate (R01530, EC 5.3.1.13). Catalysed by arabinose-5-phosphate isomerase: PT7_3346.
2) D-Arabinose 5-phosphate <=> 3-Deoxy-D-manno-octulosonate 8-phosphate. 3-Deoxy-D-manno-octulosonate 8-phosphate + Orthophosphate <=> Phosphoenolpyruvate + D-Arabinose 5-phosphate + H2O (R03254, EC 2.5.1.55). Catalysed by 2-dehydro-3-deoxyphosphooctonate aldolase (KDO 8-P synthase): PT7_1657.
3) 3-Deoxy-D-manno-octulosonate 8-phosphate <=> 3-Deoxy-D-manno-octulosonate. 3-Deoxy-D-manno-octulosonate 8-phosphate + H2O <=> 3-Deoxy-D-manno-octulosonate + Orthophosphate (R03350, EC 3.1.3.45). Catalysed by 3-deoxy-D-manno-octulosonate 8-phosphate phosphatase (KDO 8-P phosphatase): PT7_3345.
4) 3-Deoxy-D-manno-octulosonate <=> CMP-3-deoxy-D-manno-octulosonate. CTP + 3-Deoxy-D-manno-octulosonate <=> Diphosphate + CMP-3-deoxy-D-manno-octulosonate (R03351, EC 2.7.7.38). Catalysed by 3-deoxy-manno-octulosonate cytidylyltransferase (CMP-KDO synthetase): PT7_0690.
